Glutamate metabolism in Bacillus atrophaeus DJHJ8
Subsystem of AGORA2 Bacillus atrophaeus DJHJ8, a genome-scale metabolic model of Bacillus atrophaeus DJHJ8, version 2.01. It holds 10 reactions and 14 genes.

reaction | equation | compartment | EC | gene rule | PMID
1-pyrroline-5-carboxylate dehydrogenase | 1-Pyrroline-5-carboxylate + 2 H2O + NAD+ -> L-glutamate + H+ + NADH | cytosol | 1.5.1.12 | Bacillus_atrophaeus_DJHJ8__.RAST.CDS.3564 or Bacillus_atrophaeus_DJHJ8__.RAST.CDS.389 | -
Glutamine Synthetase | ATP + L-glutamate + Ammonium -> ADP + L-glutamine + H+ + phosphate | cytosol | 6.3.1.2 | Bacillus_atrophaeus_DJHJ8__.RAST.CDS.1312 | -
glutaminase | L-glutamine + H2O -> L-glutamate + Ammonium | cytosol | 1.4.1.13, 1.4.7.1, 3.5.1.2, 3.5.1.38, 4.3.3.6, 6.3.4.2, 6.3.5.2, 6.3.5.4, 6.3.5.5 | Bacillus_atrophaeus_DJHJ8__.RAST.CDS.1037 or Bacillus_atrophaeus_DJHJ8__.RAST.CDS.3485 | -
glutamate dehydrogenase (NAD) | L-glutamate + H2O + NAD+ -> 2-Oxoglutarate + H+ + NADH + Ammonium | cytosol | 1.4.1.4 | Bacillus_atrophaeus_DJHJ8__.RAST.CDS.2953 or Bacillus_atrophaeus_DJHJ8__.RAST.CDS.390 | -
4-aminobutyrate transaminase | 4-Aminobutanoate + 2-Oxoglutarate -> L-glutamate + Succinic semialdehyde | cytosol | 2.6.1.19 | Bacillus_atrophaeus_DJHJ8__.RAST.CDS.3356 or Bacillus_atrophaeus_DJHJ8__.RAST.CDS.3647 | -
glutamate dehydrogenase (NADP) | L-glutamate + H2O + NADP+ <-> 2-Oxoglutarate + H+ + NADPH + Ammonium | cytosol | 1.4.1.4 | Bacillus_atrophaeus_DJHJ8__.RAST.CDS.3468 | -
D-alanine transaminase | 2-Oxoglutarate + D-alanine <-> D-Glutamate + Pyruvate | cytosol | 2.6.1.21 | Bacillus_atrophaeus_DJHJ8__.RAST.CDS.409 | -
glutamate racemase | D-Glutamate <-> L-glutamate | cytosol | 5.1.1.3 | Bacillus_atrophaeus_DJHJ8__.RAST.CDS.275 | -
L-Glutamate:NADP+ oxidoreductase (transaminating) | 2 L-glutamate + NADP+ <-> 2-Oxoglutarate + L-glutamine + H+ + NADPH | cytosol | 1.4.1.13 | Bacillus_atrophaeus_DJHJ8__.RAST.CDS.1504 and Bacillus_atrophaeus_DJHJ8__.RAST.CDS.1505 | -
1-pyrroline-5-carboxylate dehydrogenase | L-Glutamate 5-semialdehyde + H2O + NAD+ -> L-glutamate + 2 H+ + NADH | cytosol | 1.5.1.12 | Bacillus_atrophaeus_DJHJ8__.RAST.CDS.389 or Bacillus_atrophaeus_DJHJ8__.RAST.CDS.3564 | -

Genes: Bacillus_atrophaeus_DJHJ8__.RAST.CDS.3356, Bacillus_atrophaeus_DJHJ8__.RAST.CDS.3647, Bacillus_atrophaeus_DJHJ8__.RAST.CDS.409, Bacillus_atrophaeus_DJHJ8__.RAST.CDS.1312, Bacillus_atrophaeus_DJHJ8__.RAST.CDS.2953, Bacillus_atrophaeus_DJHJ8__.RAST.CDS.390, Bacillus_atrophaeus_DJHJ8__.RAST.CDS.3468, Bacillus_atrophaeus_DJHJ8__.RAST.CDS.1037, Bacillus_atrophaeus_DJHJ8__.RAST.CDS.3485, Bacillus_atrophaeus_DJHJ8__.RAST.CDS.1504, Bacillus_atrophaeus_DJHJ8__.RAST.CDS.1505, Bacillus_atrophaeus_DJHJ8__.RAST.CDS.275, Bacillus_atrophaeus_DJHJ8__.RAST.CDS.3564, Bacillus_atrophaeus_DJHJ8__.RAST.CDS.389